Generated from BioCyc Pathway/Genome Database (djinnome/ypes214092cyc): TCA, TCA-GLYOX-BYPASS, GLYCOLYSIS-TCA-GLYOX-BYPASS
Organism: an organism or community that the file does not name
3 reactions.

1. MALATE-DEHYDROGENASE-ACCEPTOR-RXN-MAL/CPD-9612//OXALACETIC_ACID/CPD-15301.40., EC 1.1.5.4
   (S)-malate + caldariellaquinone → oxaloacetate + caldariellaquinol  (CCO-CYTOSOL)

2. MALATE-DEHYDROGENASE-ACCEPTOR-RXN-MAL/CPD-3766//OXALACETIC_ACID/MENADIOL.39., EC 1.1.5.4
   (S)-malate + menadione → oxaloacetate + menadiol  (CCO-CYTOSOL)

3. 2OXOGLUTARATEDEH-RXN
   2-oxoglutarate + CoA + NAD+ → succinyl-CoA + CO2 + NADH  (CCO-CYTOSOL)